# Metabolic pathways - Arthrobacter agilis (part 3 of 7)
KEGG pathway aagi01100
Organism: Arthrobacter agilis (Prokaryotes > Bacteria > Actinomycetota > Arthrobacter)
Projected from a reference pathway through KEGG orthologs, so not all of it need apply to this organism.
Only part of this genome's gene assignments is listed here.

beta-Oxidation (module M00087, partly present)
Step 17: Octanoyl-CoA <=> trans-Oct-2-enoyl-CoA. Octanoyl-CoA + FAD <=> trans-Oct-2-enoyl-CoA + FADH2 (R03777, EC 1.3.3.6). Catalysed by acyl-CoA oxidase: NCTC2676_1_01344.
Step 18: trans-Oct-2-enoyl-CoA <=> (S)-3-Hydroxyoctanoyl-CoA. Reaction R04746.
Step 19: (S)-3-Hydroxyoctanoyl-CoA <=> 3-Oxooctanoyl-CoA. Reaction R04745.
Step 20: 3-Oxooctanoyl-CoA <=> Hexanoyl-CoA + Acetyl-CoA. Hexanoyl-CoA + Acetyl-CoA <=> CoA + 3-Oxooctanoyl-CoA (R04747, EC 2.3.1.16). Catalysed by acetyl-CoA acyltransferase: paaJ_1.
Step 21: Hexanoyl-CoA <=> trans-Hex-2-enoyl-CoA. Hexanoyl-CoA + FAD <=> trans-Hex-2-enoyl-CoA + FADH2 (R04751, EC 1.3.3.6). Catalysed by acyl-CoA oxidase: NCTC2676_1_01344.
Step 22: trans-Hex-2-enoyl-CoA <=> (S)-Hydroxyhexanoyl-CoA. Reaction R04749.
Step 23: (S)-Hydroxyhexanoyl-CoA <=> 3-Oxohexanoyl-CoA. Reaction R04748.
Step 24: 3-Oxohexanoyl-CoA <=> Butanoyl-CoA + Acetyl-CoA. Acetyl-CoA + Butanoyl-CoA <=> CoA + 3-Oxohexanoyl-CoA (R01177, EC 2.3.1.16, 2.3.1.9). Catalysed by acetyl-CoA C-acetyltransferase: fadI (NCTC2676_1_01346), NCTC2676_1_02341; acetyl-CoA acyltransferase: paaJ_1.
Step 25: Butanoyl-CoA <=> Crotonoyl-CoA. Butanoyl-CoA + FAD <=> FADH2 + Crotonoyl-CoA (R01175, EC 1.3.3.6). Catalysed by acyl-CoA oxidase: NCTC2676_1_01344.
Step 26: Crotonoyl-CoA <=> (S)-3-Hydroxybutanoyl-CoA. (S)-3-Hydroxybutanoyl-CoA <=> Crotonoyl-CoA + H2O (R03026, EC 4.2.1.150). Catalysed by short-chain-enoyl-CoA hydratase: echA8_2 (NCTC2676_1_02520).
Step 27: (S)-3-Hydroxybutanoyl-CoA <=> Acetoacetyl-CoA. Reaction R01975.
Step 28: Acetoacetyl-CoA <=> Acetyl-CoA. 2 Acetyl-CoA <=> CoA + Acetoacetyl-CoA (R00238, EC 2.3.1.16, 2.3.1.9). Catalysed by acetyl-CoA C-acetyltransferase: fadI, NCTC2676_1_02341; acetyl-CoA acyltransferase: paaJ_1.

Tetrahydrofolate biosynthesis, GTP => THF (module M00126, partly present)
Step 1: GTP <=> Formamidopyrimidine nucleoside triphosphate. GTP + H2O <=> Formamidopyrimidine nucleoside triphosphate (R00428, EC 3.5.4.16). Catalysed by GTP cyclohydrolase IA: folE (NCTC2676_1_00099).
Step 2: Formamidopyrimidine nucleoside triphosphate <=> 2,5-Diaminopyrimidine nucleoside triphosphate. Formamidopyrimidine nucleoside triphosphate + H2O <=> 2,5-Diaminopyrimidine nucleoside triphosphate + Formate (R05046, EC 3.5.4.16). Catalysed by GTP cyclohydrolase IA: folE.
Step 3: 2,5-Diaminopyrimidine nucleoside triphosphate <=> 2,5-Diamino-6-(5'-triphosphoryl-3',4'-trihydroxy-2'-oxopentyl)-amino-4-oxopyrimidine (R05048, EC 3.5.4.16). Catalysed by GTP cyclohydrolase IA: folE.
Step 4: 2,5-Diamino-6-(5'-triphosphoryl-3',4'-trihydroxy-2'-oxopentyl)-amino-4-oxopyrimidine <=> 7,8-Dihydroneopterin 3'-triphosphate. 7,8-Dihydroneopterin 3'-triphosphate + H2O <=> 2,5-Diamino-6-(5'-triphosphoryl-3',4'-trihydroxy-2'-oxopentyl)-amino-4-oxopyrimidine (R04639, EC 3.5.4.16). Catalysed by GTP cyclohydrolase IA: folE.
Step 5: 7,8-Dihydroneopterin 3'-triphosphate <=> Dihydroneopterin phosphate. Reaction R04638.
Step 6: Dihydroneopterin phosphate <=> 7,8-Dihydroneopterin. Reaction R04621.
Step 7: 7,8-Dihydroneopterin <=> 6-(Hydroxymethyl)-7,8-dihydropterin. 7,8-Dihydroneopterin <=> Glycolaldehyde + 6-(Hydroxymethyl)-7,8-dihydropterin (R03504, EC 4.1.2.25). Catalysed by 7,8-dihydroneopterin aldolase/epimerase/oxygenase: folB (NCTC2676_1_00101).
Step 8: 6-(Hydroxymethyl)-7,8-dihydropterin <=> 6-Hydroxymethyl-7,8-dihydropterin diphosphate. ATP + 6-(Hydroxymethyl)-7,8-dihydropterin <=> AMP + 6-Hydroxymethyl-7,8-dihydropterin diphosphate (R03503, EC 2.7.6.3). Catalysed by 2-amino-4-hydroxy-6-hydroxymethyldihydropteridine diphosphokinase: folK (NCTC2676_1_00102).
Step 9: From the product of step 7: 6-(Hydroxymethyl)-7,8-dihydropterin <=> Dihydropteroate. 6-(Hydroxymethyl)-7,8-dihydropterin + 4-Aminobenzoate <=> Dihydropteroate + H2O (R03066, EC 2.5.1.15). Catalysed by dihydropteroate synthase: folP1 (NCTC2676_1_00100), folP (NCTC2676_1_02058).
Step 10: From the product of step 8: 6-Hydroxymethyl-7,8-dihydropterin diphosphate <=> Dihydropteroate. 6-Hydroxymethyl-7,8-dihydropterin diphosphate + 4-Aminobenzoate <=> Diphosphate + Dihydropteroate (R03067, EC 2.5.1.15). Catalysed by dihydropteroate synthase: folP1, folP.
Step 11: Dihydropteroate <=> Dihydrofolate. ATP + Dihydropteroate + L-Glutamate <=> ADP + Orthophosphate + Dihydrofolate (R02237, EC 6.3.2.12, 6.3.2.17). Catalysed by dihydrofolate synthase / folylpolyglutamate synthase: fgs (NCTC2676_1_01603).
Step 12: Dihydrofolate <=> Tetrahydrofolate. Tetrahydrofolate + NAD+ <=> Dihydrofolate + NADH + H+ (R00936, EC 1.5.1.3). Catalysed by dihydrofolate reductase: folA (NCTC2676_1_02374). Alternatively: Tetrahydrofolate + NADP+ <=> Dihydrofolate + NADPH + H+ (R00939, EC 1.5.1.3). Catalysed by dihydrofolate reductase: folA.

Heme biosynthesis, plants and bacteria, glutamate => heme (module M00121, partly present)
Step 1: L-Glutamate <=> L-Glutamyl-tRNA(Glu). tRNA(Glu) + L-Glutamate + ATP <=> L-Glutamyl-tRNA(Glu) + Diphosphate + AMP (R05578, EC 6.1.1.17). Catalysed by glutamyl-tRNA synthetase: gltX_1 (NCTC2676_1_00333), gltX_2 (NCTC2676_1_01765).
Step 2: L-Glutamyl-tRNA(Glu) <=> (S)-4-Amino-5-oxopentanoate. L-Glutamyl-tRNA(Glu) + NADPH + H+ <=> (S)-4-Amino-5-oxopentanoate + tRNA(Glu) + NADP+ (R04109, EC 1.2.1.70). Catalysed by glutamyl-tRNA reductase: hemA (NCTC2676_1_02092).
Step 3: (S)-4-Amino-5-oxopentanoate <=> 5-Aminolevulinate. 5-Aminolevulinate <=> (S)-4-Amino-5-oxopentanoate (R02272, EC 5.4.3.8). Catalysed by glutamate-1-semialdehyde 2,1-aminomutase: hemL (NCTC2676_1_02084).
Step 4: 5-Aminolevulinate <=> Porphobilinogen. 2 5-Aminolevulinate <=> Porphobilinogen + 2 H2O (R00036, EC 4.2.1.24). Catalysed by porphobilinogen synthase: hemB (NCTC2676_1_02085).
Step 5: Porphobilinogen <=> Hydroxymethylbilane. 4 Porphobilinogen + H2O <=> Hydroxymethylbilane + 4 Ammonia (R00084, EC 2.5.1.61). Catalysed by hydroxymethylbilane synthase: hemC (NCTC2676_1_02087).
Step 6: Hydroxymethylbilane <=> Uroporphyrinogen III. Hydroxymethylbilane <=> Uroporphyrinogen III + H2O (R03165, EC 4.2.1.75). Catalysed by uroporphyrinogen-III synthase: NCTC2676_1_02086, NCTC2676_1_02276.
Step 7: Uroporphyrinogen III <=> Coproporphyrinogen III. Uroporphyrinogen III <=> Coproporphyrinogen III + 4 CO2 (R03197, EC 4.1.1.37). Catalysed by uroporphyrinogen decarboxylase: hemE (NCTC2676_1_02091).
Step 8: Coproporphyrinogen III <=> Protoporphyrinogen IX. Reaction R03220 or R06895.
Step 9: Protoporphyrinogen IX <=> Protoporphyrin. Protoporphyrinogen IX + 3 Oxygen <=> Protoporphyrin + 3 Hydrogen peroxide (R03222, EC 1.3.3.4). Catalysed by protoporphyrinogen/coproporphyrinogen III oxidase: hemY (NCTC2676_1_02090).
Step 10: Protoporphyrin <=> Heme. Protoporphyrin + Fe2+ <=> Heme + 2 H+ (R00310, EC 4.98.1.1). Catalysed by protoporphyrin/coproporphyrin ferrochelatase: hemH (NCTC2676_1_02088).

Riboflavin biosynthesis, plants and bacteria, GTP => riboflavin/FMN/FAD (module M00125, partly present)
Step 1: GTP <=> 2,5-Diamino-6-(5-phospho-D-ribosylamino)pyrimidin-4(3H)-one. GTP + 4 H2O <=> Formate + 2,5-Diamino-6-(5-phospho-D-ribosylamino)pyrimidin-4(3H)-one + 2 Orthophosphate (R00425, EC 3.5.4.25). Catalysed by 3,4-dihydroxy 2-butanone 4-phosphate synthase / GTP cyclohydrolase II: ribBA_2 (NCTC2676_1_01745).
Step 2: 2,5-Diamino-6-(5-phospho-D-ribosylamino)pyrimidin-4(3H)-one <=> 5-Amino-6-(5'-phosphoribosylamino)uracil. 2,5-Diamino-6-(5-phospho-D-ribosylamino)pyrimidin-4(3H)-one + H2O <=> 5-Amino-6-(5'-phosphoribosylamino)uracil + Ammonia (R03459, EC 3.5.4.26). Catalysed by diaminohydroxyphosphoribosylaminopyrimidine deaminase / 5-amino-6-(5-phosphoribosylamino)uracil reductase: ribD_1 (NCTC2676_1_01249), ribD_2 (NCTC2676_1_01743).
Step 3: 5-Amino-6-(5'-phosphoribosylamino)uracil <=> 5-Amino-6-(5'-phospho-D-ribitylamino)uracil. 5-Amino-6-(5'-phospho-D-ribitylamino)uracil + NADP+ <=> 5-Amino-6-(5'-phosphoribosylamino)uracil + NADPH + H+ (R03458, EC 1.1.1.193). Catalysed by diaminohydroxyphosphoribosylaminopyrimidine deaminase / 5-amino-6-(5-phosphoribosylamino)uracil reductase: ribD_1, ribD_2.
Step 4: 5-Amino-6-(5'-phospho-D-ribitylamino)uracil <=> 5-Amino-6-(1-D-ribitylamino)uracil. Reaction R07280.
Step 5: New starting compound: D-Ribulose 5-phosphate <=> L-3,4-Dihydroxybutan-2-one 4-phosphate. D-Ribulose 5-phosphate <=> L-3,4-Dihydroxybutan-2-one 4-phosphate + Formate (R07281, EC 4.1.99.12). Catalysed by 3,4-dihydroxy 2-butanone 4-phosphate synthase: ribBA_1 (NCTC2676_1_01251); 3,4-dihydroxy 2-butanone 4-phosphate synthase / GTP cyclohydrolase II: ribBA_2.
Step 6: 5-Amino-6-(1-D-ribitylamino)uracil + L-3,4-Dihydroxybutan-2-one 4-phosphate <=> 6,7-Dimethyl-8-(D-ribityl)lumazine. 5-Amino-6-(1-D-ribitylamino)uracil + L-3,4-Dihydroxybutan-2-one 4-phosphate <=> 6,7-Dimethyl-8-(D-ribityl)lumazine + 2 H2O + Orthophosphate (R04457, EC 2.5.1.78). Catalysed by 6,7-dimethyl-8-ribityllumazine synthase: ribH (NCTC2676_1_01252).
Step 7: 6,7-Dimethyl-8-(D-ribityl)lumazine <=> Riboflavin. 2 6,7-Dimethyl-8-(D-ribityl)lumazine <=> Riboflavin + 5-Amino-6-(1-D-ribitylamino)uracil (R00066, EC 2.5.1.9). Catalysed by riboflavin synthase: ribE (NCTC2676_1_01250).
Step 8: Riboflavin <=> FMN. ATP + Riboflavin <=> ADP + FMN (R00549, EC 2.7.1.26). Catalysed by riboflavin kinase / FMN adenylyltransferase: ribF (NCTC2676_1_00957).
Step 9: FMN <=> FAD. ATP + FMN <=> Diphosphate + FAD (R00161, EC 2.7.7.2). Catalysed by riboflavin kinase / FMN adenylyltransferase: ribF.

Methionine biosynthesis, aspartate => homoserine => methionine (module M00017, partly present)
Step 1: L-Aspartate <=> 4-Phospho-L-aspartate. Reaction R00480 (lysC), as in step 1 of module M00016.
Step 2: 4-Phospho-L-aspartate <=> L-Aspartate 4-semialdehyde. Reaction R02291 (asd), as in step 2 of module M00016.
Step 3: L-Aspartate 4-semialdehyde <=> L-Homoserine. Reaction R01773 (hom), as in step 3 of module M00018. Alternatively: Reaction R01775 (hom), as in step 3 of module M00018.
Step 4: L-Homoserine <=> O-Succinyl-L-homoserine. Succinyl-CoA + L-Homoserine <=> CoA + O-Succinyl-L-homoserine (R01777, EC 2.3.1.46). Catalysed by homoserine O-acetyltransferase/O-succinyltransferase: metX (NCTC2676_1_00885).
Step 5: O-Succinyl-L-homoserine <=> L-Cystathionine. O-Succinyl-L-homoserine + L-Cysteine <=> L-Cystathionine + Succinate (R03260, EC 2.5.1.48). Catalysed by cystathionine gamma-synthase: metB_1 (NCTC2676_1_00441), metB_2 (NCTC2676_1_02400).
Step 6: From the product of step 3: L-Homoserine <=> O-Phospho-L-homoserine. Reaction R01771 (thrB), as in step 4 of module M00018.
Step 7: O-Phospho-L-homoserine <=> L-Cystathionine. Reaction R13363.
Step 8: L-Cystathionine <=> L-Homocysteine. Reaction R01286.
Step 9: L-Homocysteine <=> L-Methionine. 5-Methyltetrahydropteroyltri-L-glutamate + L-Homocysteine <=> Tetrahydropteroyltri-L-glutamate + L-Methionine (R04405, EC 2.1.1.14). Catalysed by 5-methyltetrahydropteroyltriglutamate--homocysteine methyltransferase: NCTC2676_1_02258.

Reductive citrate cycle (Arnon-Buchanan cycle) (module M00173, partly present)
Step 1: Acetyl-CoA <=> Pyruvate. Reaction R01196 or R10866.
Step 2: Pyruvate <=> Phosphoenolpyruvate. Reaction R00199 or R00206.
Step 3: Phosphoenolpyruvate <=> Oxaloacetate. Orthophosphate + Oxaloacetate <=> H2O + Phosphoenolpyruvate + CO2 (R00345, EC 4.1.1.31). Catalysed by phosphoenolpyruvate carboxylase: ppc (NCTC2676_1_00362).
  Alternative to steps 2-3: Pyruvate <=> Oxaloacetate. ATP + Pyruvate + HCO3- <=> ADP + Orthophosphate + Oxaloacetate (R00344, EC 6.4.1.1). Catalysed by pyruvate carboxylase: accA1_2 (NCTC2676_1_01064).
Step 4: Oxaloacetate <=> (S)-Malate. Reaction R00342.
Step 5: (S)-Malate <=> Fumarate. Reaction R01082 (fumC), as in step 9 of module M00009.
Step 6: Fumarate <=> Succinate. Reaction R02164 (sdhA, sdhB, NCTC2676_1_00720, NCTC2676_1_00719), as in step 8 of module M00009.
Step 7: Succinate <=> Succinyl-CoA. Reaction R00405 (sucD, sucC), as in step 7 of module M00009.
Step 8: Succinyl-CoA <=> 2-Oxoglutarate. Reaction R01197.
Step 9: 2-Oxoglutarate <=> Isocitrate. Reaction R00267 (icd), as in step 3 of module M00009.
Step 10: Isocitrate <=> cis-Aconitate. Reaction R01900 (acnA), as in step 2 of module M00009.
Step 11: cis-Aconitate <=> Citrate. Reaction R01325 (acnA), as in step 2 of module M00009.
Step 12: Citrate <=> (3S)-Citryl-CoA. Reaction R01322.
Step 13: (3S)-Citryl-CoA <=> Oxaloacetate + Acetyl-CoA. Reaction R00354.

Heme biosynthesis, bacteria, glutamyl-tRNA => coproporphyrin III => heme (module M00926, partly present)
Step 1: L-Glutamyl-tRNA(Glu) <=> (S)-4-Amino-5-oxopentanoate. Reaction R04109 (hemA), as in step 2 of module M00121.
Step 2: (S)-4-Amino-5-oxopentanoate <=> 5-Aminolevulinate. Reaction R02272 (hemL), as in step 3 of module M00121.
Step 3: 5-Aminolevulinate <=> Porphobilinogen. Reaction R00036 (hemB), as in step 4 of module M00121.
Step 4: Porphobilinogen <=> Hydroxymethylbilane. Reaction R00084 (hemC), as in step 5 of module M00121.
Step 5: Hydroxymethylbilane <=> Uroporphyrinogen III. Reaction R03165 (NCTC2676_1_02086, NCTC2676_1_02276), as in step 6 of module M00121.
Step 6: Uroporphyrinogen III <=> Coproporphyrinogen III. Reaction R03197 (hemE), as in step 7 of module M00121.
Step 7: Coproporphyrinogen III <=> Coproporphyrin III. Coproporphyrinogen III + 3 Oxygen <=> Coproporphyrin III + 3 Hydrogen peroxide (R04178, EC 1.3.3.15). Catalysed by protoporphyrinogen/coproporphyrinogen III oxidase: hemY.
Step 8: Coproporphyrin III <=> Fe-coproporphyrin III. Fe-coproporphyrin III + 2 H+ <=> Coproporphyrin III + Fe2+ (R11329, EC 4.99.1.9). Catalysed by protoporphyrin/coproporphyrin ferrochelatase: hemH.
Step 9: Fe-coproporphyrin III <=> Heme. Reaction R11522.

Menaquinone biosynthesis, chorismate (+ polyprenyl-PP) => menaquinol (module M00116, partly present)
Step 1: Chorismate <=> Isochorismate (R01717, EC 5.4.4.2). Catalysed by menaquinone-specific isochorismate synthase: dhbC (NCTC2676_1_02473).
Step 2: Isochorismate <=> 2-Succinyl-5-enolpyruvyl-6-hydroxy-3-cyclohexene-1-carboxylate. Isochorismate + 2-Oxoglutarate <=> 2-Succinyl-5-enolpyruvyl-6-hydroxy-3-cyclohexene-1-carboxylate + CO2 (R08165, EC 2.2.1.9). Catalysed by 2-succinyl-5-enolpyruvyl-6-hydroxy-3-cyclohexene-1-carboxylate synthase: menD (NCTC2676_1_02477).
Step 3: 2-Succinyl-5-enolpyruvyl-6-hydroxy-3-cyclohexene-1-carboxylate <=> (1R,6R)-6-Hydroxy-2-succinylcyclohexa-2,4-diene-1-carboxylate. Reaction R08166.
Step 4: (1R,6R)-6-Hydroxy-2-succinylcyclohexa-2,4-diene-1-carboxylate <=> 2-Succinylbenzoate. 2-Succinylbenzoate + H2O <=> (1R,6R)-6-Hydroxy-2-succinylcyclohexa-2,4-diene-1-carboxylate (R04031, EC 4.2.1.113). Catalysed by o-succinylbenzoate synthase: tcbD (NCTC2676_1_02479).
Step 5: 2-Succinylbenzoate <=> 2-Succinylbenzoyl-CoA. ATP + 2-Succinylbenzoate + CoA <=> AMP + Diphosphate + 2-Succinylbenzoyl-CoA (R04030, EC 6.2.1.26). Catalysed by o-succinylbenzoate---CoA ligase: menE (NCTC2676_1_02532).
Step 6: 2-Succinylbenzoyl-CoA <=> 1,4-Dihydroxy-2-naphthoyl-CoA. 2-Succinylbenzoyl-CoA <=> 1,4-Dihydroxy-2-naphthoyl-CoA + H2O (R07263, EC 4.1.3.36). Catalysed by naphthoate synthase: menB (NCTC2676_1_02531).
Step 7: 1,4-Dihydroxy-2-naphthoyl-CoA <=> 1,4-Dihydroxy-2-naphthoate. Reaction R07262.
Step 8: 1,4-Dihydroxy-2-naphthoate + all-trans-Polyprenyl diphosphate <=> Demethylmenaquinol. all-trans-Polyprenyl diphosphate + 1,4-Dihydroxy-2-naphthoate <=> Demethylmenaquinol + Diphosphate + CO2 (R10757, EC 2.5.1.74). Catalysed by 1,4-dihydroxy-2-naphthoate polyprenyltransferase: menA (NCTC2676_1_02533).
Step 9: Demethylmenaquinol <=> Menaquinol. Demethylmenaquinol + S-Adenosyl-L-methionine <=> Menaquinol + S-Adenosyl-L-homocysteine (R09736, EC 2.1.1.163). Catalysed by demethylmenaquinone methyltransferase / 2-methoxy-6-polyprenyl-1,4-benzoquinol methylase: ubiE_2 (NCTC2676_1_02472).

Tryptophan biosynthesis, chorismate => tryptophan (module M00023, partly present)
Step 1: Chorismate <=> Anthranilate. Chorismate + Ammonia <=> Anthranilate + Pyruvate + H2O (R00985, EC 4.1.3.27). Catalysed by anthranilate synthase component I: trpE (NCTC2676_1_01258). Alternatively: Chorismate + L-Glutamine <=> Anthranilate + Pyruvate + L-Glutamate (R00986, EC 4.1.3.27). Catalysed by anthranilate synthase component I: trpE.
Step 2: Anthranilate <=> N-(5-Phospho-D-ribosyl)anthranilate. N-(5-Phospho-D-ribosyl)anthranilate + Diphosphate <=> Anthranilate + 5-Phospho-alpha-D-ribose 1-diphosphate (R01073, EC 2.4.2.18). Catalysed by anthranilate phosphoribosyltransferase: trpD (NCTC2676_1_01406).
Step 3: N-(5-Phospho-D-ribosyl)anthranilate <=> 1-(2-Carboxyphenylamino)-1-deoxy-D-ribulose 5-phosphate (R03509, EC 5.3.1.24). Catalysed by phosphoribosyl isomerase A: priA_1.
Step 4: 1-(2-Carboxyphenylamino)-1-deoxy-D-ribulose 5-phosphate <=> Indoleglycerol phosphate. 1-(2-Carboxyphenylamino)-1-deoxy-D-ribulose 5-phosphate <=> Indoleglycerol phosphate + CO2 + H2O (R03508, EC 4.1.1.48). Catalysed by indole-3-glycerol phosphate synthase: trpC (NCTC2676_1_01261).
Step 5: Indoleglycerol phosphate <=> L-Tryptophan. L-Serine + Indoleglycerol phosphate <=> L-Tryptophan + D-Glyceraldehyde 3-phosphate + H2O (R02722, EC 4.2.1.20). Catalysed by tryptophan synthase alpha chain: trpA (NCTC2676_1_01263); tryptophan synthase beta chain: trpB (NCTC2676_1_01262).

De novo pyrimidine biosynthesis, glutamine (+ PRPP) => UMP (module M00051, partly present)
Step 1: L-Glutamine <=> Carbamoyl phosphate. 2 ATP + L-Glutamine + HCO3- + H2O <=> 2 ADP + Orthophosphate + L-Glutamate + Carbamoyl phosphate (R00575, EC 6.3.5.5). Catalysed by carbamoyl-phosphate synthase large subunit: carB (NCTC2676_1_01460); carbamoyl-phosphate synthase small subunit: carA (NCTC2676_1_01461).
Step 2: Carbamoyl phosphate <=> N-Carbamoyl-L-aspartate. Carbamoyl phosphate + L-Aspartate <=> Orthophosphate + N-Carbamoyl-L-aspartate (R01397, EC 2.1.3.2). Catalysed by aspartate carbamoyltransferase catalytic subunit: pyrB (NCTC2676_1_01464).
Step 3: N-Carbamoyl-L-aspartate <=> (S)-Dihydroorotate. (S)-Dihydroorotate + H2O <=> N-Carbamoyl-L-aspartate (R01993, EC 3.5.2.3). Catalysed by dihydroorotase: pyrC (NCTC2676_1_01463).
Step 4: (S)-Dihydroorotate <=> Orotate. (S)-Dihydroorotate + Quinone <=> Orotate + Hydroquinone (R01868, EC 1.3.5.2). Catalysed by dihydroorotate dehydrogenase: pyrD (NCTC2676_1_01419).
Step 5: Orotate + 5-Phospho-alpha-D-ribose 1-diphosphate <=> Orotidine 5'-phosphate. Orotidine 5'-phosphate + Diphosphate <=> Orotate + 5-Phospho-alpha-D-ribose 1-diphosphate (R01870, EC 2.4.2.10). Catalysed by orotate phosphoribosyltransferase: pyrE (NCTC2676_1_00282).
Step 6: Orotidine 5'-phosphate <=> UMP. Orotidine 5'-phosphate <=> UMP + CO2 (R00965, EC 4.1.1.23). Catalysed by orotidine-5'-phosphate decarboxylase: NCTC2676_1_01459.

Leucine degradation, leucine => acetoacetate + acetyl-CoA (module M00036, partly present)
Step 1: L-Leucine <=> 4-Methyl-2-oxopentanoate. L-Leucine + 2-Oxoglutarate <=> 4-Methyl-2-oxopentanoate + L-Glutamate (R01090, EC 2.6.1.42). Catalysed by branched-chain amino acid aminotransferase: ilvE.
Step 2: 4-Methyl-2-oxopentanoate + Enzyme N6-(lipoyl)lysine => [Dihydrolipoyllysine-residue (2-methylpropanoyl)transferase] S-(3-methylbutanoyl)dihydrolipoyllysine. 4-Methyl-2-oxopentanoate + Thiamin diphosphate <=> 3-Methyl-1-hydroxybutyl-ThPP + CO2 (R07601, EC 1.2.4.4). Catalysed by 2-oxoisovalerate dehydrogenase E1 component subunit alpha: pdhA_1 (NCTC2676_1_00925), pdhA_2 (NCTC2676_1_02506), pdhA_3 (NCTC2676_1_02889); 2-oxoisovalerate dehydrogenase E1 component subunit beta: NCTC2676_1_00926, pdhB_1 (NCTC2676_1_02505), pdhB_2 (NCTC2676_1_02888). Then: 3-Methyl-1-hydroxybutyl-ThPP + Enzyme N6-(lipoyl)lysine <=> [Dihydrolipoyllysine-residue (2-methylpropanoyl)transferase] S-(3-methylbutanoyl)dihydrolipoyllysine + Thiamin diphosphate (R07602, EC 1.2.4.4). Catalysed by 2-oxoisovalerate dehydrogenase E1 component subunit alpha: pdhA_1, pdhA_2, pdhA_3; 2-oxoisovalerate dehydrogenase E1 component subunit beta: NCTC2676_1_00926, pdhB_1, pdhB_2.
Step 3: [Dihydrolipoyllysine-residue (2-methylpropanoyl)transferase] S-(3-methylbutanoyl)dihydrolipoyllysine <=> 3-Methylbutanoyl-CoA + Enzyme N6-(dihydrolipoyl)lysine. 3-Methylbutanoyl-CoA + Enzyme N6-(dihydrolipoyl)lysine <=> CoA + [Dihydrolipoyllysine-residue (2-methylpropanoyl)transferase] S-(3-methylbutanoyl)dihydrolipoyllysine (R04097, EC 2.3.1.168). Catalysed by 2-oxoisovalerate dehydrogenase E2 component (dihydrolipoyl transacylase): pdhC_1 (NCTC2676_1_00927), pdhC_2 (NCTC2676_1_02504), pdhC_3 (NCTC2676_1_02887).
Step 4: Enzyme N6-(dihydrolipoyl)lysine <=> Enzyme N6-(lipoyl)lysine. Reaction R07618 (pdhD_1), as in step 6 of module M00009.
Step 5: From the product of step 3: 3-Methylbutanoyl-CoA <=> 3-Methylcrotonyl-CoA. Reaction R04095.
Step 6: 3-Methylcrotonyl-CoA <=> 3-Methylglutaconyl-CoA. ATP + 3-Methylcrotonyl-CoA + HCO3- <=> ADP + Orthophosphate + 3-Methylglutaconyl-CoA (R04138, EC 6.4.1.4). Catalysed by 3-methylcrotonyl-CoA carboxylase alpha subunit: accA1_1 (NCTC2676_1_00931); 3-methylcrotonyl-CoA carboxylase beta subunit: NCTC2676_1_00930.
Step 7: 3-Methylglutaconyl-CoA <=> (S)-3-Hydroxy-3-methylglutaryl-CoA. Reaction R02085.
Step 8: (S)-3-Hydroxy-3-methylglutaryl-CoA <=> Acetoacetate. Reaction R01360.

Glyoxylate cycle (module M00012, partly present)
Step 1: Acetyl-CoA + Oxaloacetate <=> Citrate. Reaction R00351 (gltA2, gltA), as in step 1 of module M00009.
Step 2: Citrate <=> cis-Aconitate. Reaction R01325 (acnA), as in step 2 of module M00009.
Step 3: cis-Aconitate <=> Isocitrate. Reaction R01900 (acnA), as in step 2 of module M00009.
Step 4: Isocitrate <=> Glyoxylate. Isocitrate <=> Succinate + Glyoxylate (R00479, EC 4.1.3.1). Catalysed by isocitrate/methylisocitrate lyase: aceA.
Step 5: Acetyl-CoA + Glyoxylate <=> (S)-Malate. (S)-Malate + CoA <=> Acetyl-CoA + H2O + Glyoxylate (R00472, EC 2.3.3.9). Catalysed by malate synthase: aceB (NCTC2676_1_00342).
Step 6: (S)-Malate <=> Oxaloacetate. Reaction R00342.

Trehalose biosynthesis, D-glucose-1P => trehalose (module M00565, partly present)
Step 1: D-Glucose 1-phosphate <=> ADP-glucose. ATP + D-Glucose 1-phosphate <=> Diphosphate + ADP-glucose (R00948, EC 2.7.7.27). Catalysed by glucose-1-phosphate adenylyltransferase: glgC_1 (NCTC2676_1_01341), glgC_2 (NCTC2676_1_02710).
Step 2: ADP-glucose <=> Amylose. Reaction R02421.
Step 3: Amylose <=> Starch (R02110, EC 2.4.1.18). Catalysed by 1,4-alpha-glucan branching enzyme: glgB (NCTC2676_1_00460).
Step 4: Starch <=> Maltodextrin. Starch + n H2O <=> (n+1) Maltodextrin (R11261, EC 3.2.1.68). Catalysed by isoamylase: glgX_2 (NCTC2676_1_02267).
Step 5: Maltodextrin <=> 1-alpha-D-[(1->4)-alpha-D-Glucosyl](n-1)-alpha-D-glucopyranoside (R01824, EC 5.4.99.15). Catalysed by (1->4)-alpha-D-glucan 1-alpha-D-glucosylmutase: treY (NCTC2676_1_02266).
Step 6: 1-alpha-D-[(1->4)-alpha-D-Glucosyl](n-1)-alpha-D-glucopyranoside <=> alpha,alpha-Trehalose. 1-alpha-D-[(1->4)-alpha-D-Glucosyl](n-1)-alpha-D-glucopyranoside + H2O <=> alpha,alpha-Trehalose + Maltodextrin (R11256, EC 3.2.1.141). Catalysed by maltooligosyltrehalose trehalohydrolase: treZ (NCTC2676_1_02265).

NAD biosynthesis, tryptophan => quinolinate => NAD (module M00912, partly present)
Step 1: L-Tryptophan <=> L-Formylkynurenine. L-Tryptophan + Oxygen <=> L-Formylkynurenine (R00678, EC 1.13.11.11). Catalysed by tryptophan 2,3-dioxygenase: kynA (NCTC2676_1_02691).
Step 2: L-Formylkynurenine <=> L-Kynurenine. Reaction R01959.
Step 3: L-Kynurenine <=> 3-Hydroxy-L-kynurenine. Reaction R01960.
Step 4: 3-Hydroxy-L-kynurenine <=> 3-Hydroxyanthranilate. 3-Hydroxy-L-kynurenine + H2O <=> 3-Hydroxyanthranilate + L-Alanine (R02668, EC 3.7.1.3). Catalysed by kynureninase: kynU (NCTC2676_1_01349).
Step 5: 3-Hydroxyanthranilate <=> 2-Amino-3-carboxymuconate semialdehyde. Reaction R02665.
Step 6: 2-Amino-3-carboxymuconate semialdehyde <=> Quinolinate. Quinolinate + H2O <=> 2-Amino-3-carboxymuconate semialdehyde (R04293). Non-enzymatic.
Step 7: Quinolinate <=> Nicotinate D-ribonucleotide. Reaction R03348 (nadC), as in step 3 of module M00115.
Step 8: Nicotinate D-ribonucleotide <=> Deamino-NAD+. Reaction R03005 (nadD), as in step 4 of module M00115.
Step 9: Deamino-NAD+ <=> NAD+. Reaction R00189 (nadE), as in step 5 of module M00115.

ADP-LDmanHep biosynthesis, sedoheptulose-7P => ADP-LDmanHep (module M00064, partly present)
Step 1: Sedoheptulose 7-phosphate <=> D-glycero-beta-D-manno-Heptose 7-phosphate (R05645, EC 5.3.1.28). Catalysed by D-sedoheptulose 7-phosphate isomerase: gmhA1 (NCTC2676_1_01797).
Step 2: D-glycero-beta-D-manno-Heptose 7-phosphate <=> D-glycero-beta-D-manno-Heptose 1,7-bisphosphate. ATP + D-glycero-beta-D-manno-Heptose 7-phosphate <=> ADP + D-glycero-beta-D-manno-Heptose 1,7-bisphosphate (R05646, EC 2.7.1.167). Catalysed by D-beta-D-heptose 7-phosphate kinase / D-beta-D-heptose 1-phosphate adenosyltransferase: hldE_1 (NCTC2676_1_01792), hldE_2 (NCTC2676_1_01796).
Step 3: D-glycero-beta-D-manno-Heptose 1,7-bisphosphate <=> D-glycero-beta-D-manno-Heptose 1-phosphate. D-glycero-beta-D-manno-Heptose 1,7-bisphosphate + H2O <=> D-glycero-beta-D-manno-Heptose 1-phosphate + Orthophosphate (R05647, EC 3.1.3.82). Catalysed by D-glycero-D-manno-heptose 1,7-bisphosphate phosphatase: gmhB (NCTC2676_1_01801).
Step 4: D-glycero-beta-D-manno-Heptose 1-phosphate <=> ADP-D-glycero-beta-D-manno-heptose. ATP + D-glycero-beta-D-manno-Heptose 1-phosphate <=> Diphosphate + ADP-D-glycero-beta-D-manno-heptose (R05644, EC 2.7.7.70). Catalysed by D-beta-D-heptose 7-phosphate kinase / D-beta-D-heptose 1-phosphate adenosyltransferase: hldE_1, hldE_2.
Step 5: ADP-D-glycero-beta-D-manno-heptose <=> ADP-L-glycero-beta-D-manno-heptose. Reaction R05176.

Pantothenate biosynthesis, valine/L-aspartate => pantothenate (module M00119, partly present)
Step 1: L-Valine <=> 3-Methyl-2-oxobutanoic acid. Reaction R01214 (ilvE), as in step 5 of module M00019.
Step 2: 3-Methyl-2-oxobutanoic acid <=> 2-Dehydropantoate. 5,10-Methylenetetrahydrofolate + 3-Methyl-2-oxobutanoic acid + H2O <=> Tetrahydrofolate + 2-Dehydropantoate (R01226, EC 2.1.2.11). Catalysed by 3-methyl-2-oxobutanoate hydroxymethyltransferase: panB (NCTC2676_1_01106).
Step 3: 2-Dehydropantoate <=> (R)-Pantoate. Reaction R02472.
Step 4: New starting compound: L-Aspartate <=> beta-Alanine. L-Aspartate <=> beta-Alanine + CO2 (R00489, EC 4.1.1.11). Catalysed by aspartate 1-decarboxylase: panD (NCTC2676_1_02695).
Step 5: (R)-Pantoate + beta-Alanine <=> Pantothenate. ATP + (R)-Pantoate + beta-Alanine <=> AMP + Diphosphate + Pantothenate (R02473, EC 6.3.2.1). Catalysed by pantoate--beta-alanine ligase: panC (NCTC2676_1_00107).

Fatty acid biosynthesis, initiation (module M00082, partly present)
Step 1: Acetyl-CoA <=> Malonyl-CoA. ATP + Acetyl-CoA + HCO3- <=> ADP + Orthophosphate + Malonyl-CoA (R00742, EC 6.4.1.2). Catalysed by acetyl-CoA/propionyl-CoA/long-chain acyl-CoA carboxylase, biotin carboxylase, biotin carboxyl carrier protein: accC_1 (NCTC2676_1_00840).
Step 2: Malonyl-CoA <=> Malonyl-[acyl-carrier protein]. Malonyl-CoA + Acyl-carrier protein <=> CoA + Malonyl-[acyl-carrier protein] (R01626, EC 2.3.1.39). Catalysed by [acyl-carrier-protein] S-malonyltransferase: fabD (NCTC2676_1_01657).
Step 3: From the substrate of step 1: Acetyl-CoA <=> Acetyl-[acyl-carrier protein]. Reaction R01624.
Step 4: Acetyl-[acyl-carrier protein] + Malonyl-[acyl-carrier protein] <=> Acetoacetyl-[acp]. Acetyl-[acyl-carrier protein] + Malonyl-[acyl-carrier protein] <=> Acetoacetyl-[acp] + CO2 + Acyl-carrier protein (R04355, EC 2.3.1.179). Catalysed by 3-oxoacyl-[acyl-carrier-protein] synthase II: fabF (NCTC2676_1_01660), kasB (NCTC2676_1_02149).
